Lactobacillus fermentum 28-3-CHN (Tjmoutinho/Lactobacillus): Glycolysis / Gluconeogenesis
Organism: Limosilactobacillus fermentum
20 reactions and 31 genes.
The model file names no subsystems; reactions are grouped by the subsystem or pathway that their identifiers have in BiGG, VMH, KEGG or MetaCyc, so a group may be only a fragment of its pathway.

1. ITP:oxaloacetate carboxy-lyase (adding ITP; phosphoenolpyruvate-forming) (rxn00519_c), EC 4.1.1.32
   Oxaloacetate + ITP <-> CO2 + Phosphoenolpyruvate + IDP  (cytosol)
   Genes: 575599_._3_._peg_._1569

2. ATP:pyruvate 2-O-phosphotransferase (rxn00148_c), EC 2.7.1.40
   ATP + Pyruvate <-> ADP + Phosphoenolpyruvate + H+  (cytosol)
   Genes: 575599_._3_._peg_._255

3. 2-phospho-D-glycerate hydro-lyase (phosphoenolpyruvate-forming) (rxn00459_c), EC 4.2.1.11
   2-Phospho-D-glycerate <-> H2O + Phosphoenolpyruvate  (cytosol)
   Genes: 575599_._3_._peg_._1151 or 575599_._3_._peg_._377

4. Salicin 6-phosphate glucohydrolase (rxn03482_c), EC 3.2.1.86
   H2O + Salicin-6P -> beta-D-Glucose 6-phosphate + Saligenin  (cytosol)
   Genes: 575599_._3_._peg_._850 or 575599_._3_._peg_._850

5. beta-D-Glucose 6-phosphate ketol-isomerase (rxn02380_c), EC 5.3.1.9
   beta-D-Glucose 6-phosphate <-> D-fructose-6-phosphate  (cytosol)
   Genes: 575599_._3_._peg_._1292

6. ATP:beta-D-glucose 6-phosphotransferase (rxn01169_c), EC 2.7.1.1, 2.7.1.2
   ATP + beta-D-Glucose <-> ADP + H+ + beta-D-Glucose 6-phosphate  (cytosol)
   Genes: 575599_._3_._peg_._1543

7. alpha-D-Glucose 6-phosphate ketol-isomerase (rxn01977_c), EC 5.1.3.15, 5.3.1.9
   D-glucose-6-phosphate <-> beta-D-Glucose 6-phosphate  (cytosol)
   Genes: 575599_._3_._peg_._1292

8. D-Glyceraldehyde-3-phosphate:NAD+ oxidoreductase(phosphorylating) (rxn00781_c), EC 1.2.1.12, 1.2.1.59
   NAD + Phosphate + Glyceraldehyde3-phosphate <-> NADH + H+ + 1,3-Bisphospho-D-glycerate  (cytosol)
   Genes: 575599_._3_._peg_._1154

9. ATP:3-phospho-D-glycerate 1-phosphotransferase (rxn01100_c), EC 2.7.2.3
   ATP + 3-Phosphoglycerate <-> ADP + 1,3-Bisphospho-D-glycerate  (cytosol)
   Genes: 575599_._3_._peg_._1153

10. GTP:oxaloacetate carboxy-lyase (adding GTP;phosphoenolpyruvate-forming) (rxn00305_c), EC 4.1.1.32
   Oxaloacetate + GTP -> CO2 + GDP + Phosphoenolpyruvate  (cytosol)
   Genes: 575599_._3_._peg_._1569

11. (S)-Lactate:NAD+ oxidoreductase (rxn00499_c), EC 1.1.1.27
   NAD + L-Lactate <-> NADH + Pyruvate + H+  (cytosol)
   Genes: (575599_._3_._peg_._1171 or 575599_._3_._peg_._1289 or 575599_._3_._peg_._1625 or 575599_._3_._peg_._324) or (575599_._3_._peg_._1171 or 575599_._3_._peg_._1289 or 575599_._3_._peg_._1625 or 575599_._3_._peg_._324)

12. pyruvate:thiamin diphosphate acetaldehydetransferase (decarboxylating) (rxn00011_c), EC 1.2.4.1, 2.2.1.6, 4.1.1.1
   Pyruvate + TPP + H+ -> CO2 + 2-Hydroxyethyl-ThPP  (cytosol)
   Genes: 575599_._3_._peg_._925 or (575599_._3_._peg_._1043 and 575599_._3_._peg_._1044)

13. 2-(alpha-Hydroxyethyl)thiamine diphosphate:lipoamide (rxn02342_c), EC 1.2.4.1
   Lipoamide + 2-Hydroxyethyl-ThPP <-> TPP + S-Acetyldihydrolipoamide  (cytosol)
   Genes: 575599_._3_._peg_._1043 and 575599_._3_._peg_._1044

14. acetyl-CoA:enzyme N6-(dihydrolipoyl)lysine S-acetyltransferase (rxn01871_c), EC 2.3.1.12
   Acetyl-CoA + Dihydrolipoamide <-> CoA + S-Acetyldihydrolipoamide  (cytosol)
   Genes: 575599_._3_._peg_._1042

15. D-glyceraldehyde-3-phosphate aldose-ketose-isomerase (rxn00747_c), EC 5.3.1.1
   Glyceraldehyde3-phosphate <-> Glycerone-phosphate  (cytosol)
   Genes: 575599_._3_._peg_._1152 or 575599_._3_._peg_._1297

16. Arbutin 6-phosphate glucohydrolase (rxn03481_c), EC 3.2.1.86
   H2O + Arbutin-6P -> Quinol + beta-D-Glucose 6-phosphate  (cytosol)
   Genes: 575599_._3_._peg_._850 or 575599_._3_._peg_._850

17. 2-Phospho-D-glycerate 2,3-phosphomutase (rxn01106_c), EC 5.4.2.1, 5.4.2.11, 5.4.2.12
   2-Phospho-D-glycerate <-> 3-Phosphoglycerate  (cytosol)
   Genes: 575599_._3_._peg_._1271 or 575599_._3_._peg_._1795 or 575599_._3_._peg_._30

18. Ethanol:NAD+ oxidoreductase (rxn00543_c), EC 1.1.1.1, 1.1.1.71
   NAD + Ethanol <-> NADH + H+ + Acetaldehyde  (cytosol)
   Genes: (575599_._3_._peg_._1244 or 575599_._3_._peg_._1711 or 575599_._3_._peg_._295 or 575599_._3_._peg_._296 or 575599_._3_._peg_._738 or 575599_._3_._peg_._785) or (575599_._3_._peg_._1244 or 575599_._3_._peg_._1711 or 575599_._3_._peg_._295 or 575599_._3_._peg_._296 or 575599_._3_._peg_._738 or 575599_._3_._peg_._785)

19. alpha-D-Glucose 1-phosphate 1,6-phosphomutase (rxn00704_c), EC 5.4.2.2, 5.4.2.5
   Glucose-1-phosphate <-> D-glucose-6-phosphate  (cytosol)
   Genes: 575599_._3_._peg_._1169 or 575599_._3_._peg_._427

20. D-glucose 1-epimerase (rxn01171_c), EC 5.1.3.3
   D-Glucose <-> beta-D-Glucose  (cytosol)
   Genes: 575599_._3_._peg_._389